Cardiolipin Biosynthesis CL(i-12:0/i-16:0/a-15:0/a-13:0)[rac] (PW602150)

Organism: Bos taurus
Category: Metabolic
Propagated by homology from PW458466

Summary:
Cardiolipin (CL) is an important component of the inner mitochondrial membrane where it constitutes about 20% of the total lipid composition. It is essential for the optimal function of numerous enzymes that are involved in mitochondrial energy metabolism (Wikipedia). Cardiolipin biosynthesis occurs mainly in the mitochondria, but there also exists an alternative synthesis route for CDP-diacylglycerol that takes place in the endoplasmic reticulum. This second route may supplement this pathway. All membrane-localized enzymes are coloured dark green in the image. First, dihydroxyacetone phosphate (or glycerone phosphate) from glycolysis is used by the cytosolic enzyme glycerol-3-phosphate dehydrogenase [NAD(+)] to synthesize sn-glycerol 3-phosphate. Second, the mitochondrial outer membrane enzyme glycerol-3-phosphate acyltransferase esterifies an acyl-group to the sn-1 position of sn-glycerol 3-phosphate to form 1-acyl-sn-glycerol 3-phosphate (lysophosphatidic acid or LPA). Third, the enzyme 1-acyl-sn-glycerol-3-phosphate acyltransferase converts LPA into phosphatidic acid (PA or 1,2-diacyl-sn-glycerol 3-phosphate) by esterifying an acyl-group to the sn-2 position of the glycerol backbone. PA is then transferred to the inner mitochondrial membrane to continue cardiolipin synthesis. Fourth, magnesium-dependent phosphatidate cytidylyltransferase catalyzes the conversion of PA into CDP-diacylglycerol. Fifth, CDP-diacylglycerol--glycerol-3-phosphate 3-phosphatidyltransferase synthesizes phosphatidylglycerophosphate (PGP). Sixth, phosphatidylglycerophosphatase and protein-tyrosine phosphatase dephosphorylates PGP to form phosphatidylglycerol (PG). Last, cardiolipin synthase catalyzes the synthesis of cardiolipin by transferring a phosphatidyl group from a second CDP-diacylglycerol to PG. It requires a divalent metal cation cofactor.

Reactions among these elements:
1. Dihydroxyacetone phosphate + NADH => Glycerol 3-phosphate + NAD; enzyme: Glycerol-3-phosphate dehydrogenase [NAD(+)], cytoplasmic (GPD1)
2. Isododecanoyl-CoA + Glycerol 3-phosphate => Coenzyme A + LysoPA(i-12:0/0:0); enzyme: Glycerol-3-phosphate acyltransferase
3. LysoPA(i-12:0/0:0) + Isohexadecanoyl-CoA => PA(i-12:0/i-16:0) + Coenzyme A; enzyme: 1-Acyl-sn-glycerol-3-phosphate acyltransferase epsilon
4. Cytidine triphosphate + PA(i-12:0/i-16:0) => Pyrophosphate + CDP-DG(i-12:0/i-16:0); enzyme: Phosphatidate cytidylyltransferase 2
5. CDP-DG(i-12:0/i-16:0) + Glycerol 3-phosphate => PGP(i-12:0/i-16:0) + Cytidine monophosphate; enzyme: CDP-diacylglycerol--glycerol-3-phosphate 3-phosphatidyltransferase, mitochondrial

Proteins:
Glycerol-3-phosphate dehydrogenase [NAD(+)], cytoplasmic (GPD1, Q5EA88); Glycerol-3-phosphate dehydrogenase [NAD(+)], cytoplasmic (GPD1, Q2HJE6); Phosphatidate cytidylyltransferase 2 (CDS2, A0JNC1); CDP-diacylglycerol--glycerol-3-phosphate 3-phosphatidyltransferase, mitochondrial (PGS1, Q2KJ28); Glycerol-3-phosphate acyltransferase; 1-Acyl-sn-glycerol-3-phosphate acyltransferase epsilon; Phosphatidylglycerophosphatase and protein-tyrosine phosphatase 1; Cardiolipin synthase

Genes in the diagram:
GPAM, AGPAT4, PTPMT1, CRLS1

Metabolites:
CDP-DG(a-15:0/a-13:0); CDP-DG(i-12:0/i-16:0); Coenzyme A; Cytidine monophosphate; Cytidine triphosphate; Dihydroxyacetone phosphate; Glycerol 3-phosphate; Hydrogen Ion; Isododecanoyl-CoA; Isohexadecanoyl-CoA; LysoPA(i-12:0/0:0); NAD; NADH; PA(i-12:0/i-16:0); PG(16:0/16:0); PGP(i-12:0/i-16:0); Phosphate; Pyrophosphate; Water